Transport reactions in Homo sapiens (part 2 of 21)
Subsystem of blankName (saracardoso/Metabolic_Models), a genome-scale metabolic model of Homo sapiens. It holds 4034 reactions and 586 genes.

reaction | equation | compartment | EC | gene rule | PMID
MAR02405: Mitochondrial Carrier (Mc) Tcdb:2.A.29.7.2 | AKG [cytosol] + citrate [mitochondria] -> AKG [mitochondria] + citrate [cytosol] | several | - | SLC25A1 | 14598172, 16919238, 17173541, 18406340, 8132483 Closed in the default model.
MAR02220: Mitochondrial Carrier (Mc) Tcdb:2.A.29.7.2 | citrate [cytosol] + succinate [mitochondria] <-> citrate [mitochondria] + succinate [cytosol] | several | - | SLC25A1 | 14598172, 16919238, 17173541, 18406340, 8132483
MAR02406: Mitochondrial Carrier (Mc) Tcdb:2.A.29.7.2 | citrate [mitochondria] + oxalate [cytosol] -> citrate [cytosol] + oxalate [mitochondria] | several | - | SLC25A1 | 14598172, 16919238, 17173541, 18406340, 8132483 Closed in the default model.
MAR04862 | Pi [mitochondria] + succinate [cytosol] -> Pi [cytosol] + succinate [mitochondria] | several | - | SLC25A10 | 14598172, 10585886, 4424886, 4441366, 5099217, 8329439 Closed in the default model.
MAR04863 | succinate [cytosol] + sulfate [mitochondria] -> succinate [mitochondria] + sulfate [cytosol] | several | - | SLC25A10 | 14598172, 10585886, 4424886, 4441366, 5099217, 8329439 Closed in the default model.
MAR01913 | 2 ATP [cytosol] + 2 H2O [cytosol] + sulfate [cytosol] -> 2 ADP [cytosol] + 2 H+ [cytosol] + 2 Pi [cytosol] + sulfate [extracellular] | several | - | - | 15297262 Closed in the default model.
MAR01914 | HCO3- [cytosol] + sulfate [extracellular] -> HCO3- [extracellular] + sulfate [cytosol] | several | - | SLC26A3 or SLC26A8 or SLC26A1 or SLC26A7 or SLC26A2 or SLC26A9 or SLC26A11 | 12759755 Closed in the default model.
MAR06068 | glutathionyl-leukotriene C4 [cytosol] + HCO3- [cytosol] + lithocholate [extracellular] <-> glutathionyl-leukotriene C4 [extracellular] + HCO3- [extracellular] + lithocholate [cytosol] | several | - | SLCO1A2 and SLCO1B3 | 11076394, 11076396, 14579113
MAR06074 | glutathionyl-leukotriene C4 [cytosol] + glycolithocholate [extracellular] + HCO3- [cytosol] <-> glutathionyl-leukotriene C4 [extracellular] + glycolithocholate [cytosol] + HCO3- [extracellular] | several | - | SLCO1A2 and SLCO1B3 | 11076394, 11076396, 14579113
MAR06133 | dehydroepiandrosterone sulfate [extracellular] + glutathionyl-leukotriene C4 [cytosol] + HCO3- [cytosol] <-> dehydroepiandrosterone sulfate [cytosol] + glutathionyl-leukotriene C4 [extracellular] + HCO3- [extracellular] | several | - | SLCO1B1 | 14579113, 11076396
MAR07951 | dehydroepiandrosterone sulfate [cytosol] -> dehydroepiandrosterone sulfate [endoplasmic reticulum] | several | - | - | - Closed in the default model.
MAR09877: Dhea Transport by ABCa11 | ATP [cytosol] + dehydroepiandrosterone sulfate [cytosol] + H2O [cytosol] -> ADP [cytosol] + dehydroepiandrosterone sulfate [extracellular] + H+ [cytosol] + Pi [cytosol] | several | - | ABCC11 | - Closed in the default model.
MAR06134 | dehydroepiandrosterone sulfate [extracellular] + HCO3- [cytosol] + S-glutathionyl-2-4-dinitrobenzene [cytosol] -> dehydroepiandrosterone sulfate [cytosol] + HCO3- [extracellular] + S-glutathionyl-2-4-dinitrobenzene [extracellular] | several | - | SLCO1B1 | 14579113, 11076396 Closed in the default model.
MAR06072 | HCO3- [cytosol] + S-glutathionyl-2-4-dinitrobenzene [cytosol] + taurolithocholate [extracellular] <-> HCO3- [extracellular] + S-glutathionyl-2-4-dinitrobenzene [extracellular] + taurolithocholate [cytosol] | several | - | SLCO1A2 and SLCO1B3 | 11076394, 11076396, 14579113
MAR06075 | glycolithocholate [extracellular] + HCO3- [cytosol] + S-glutathionyl-2-4-dinitrobenzene [cytosol] <-> glycolithocholate [cytosol] + HCO3- [extracellular] + S-glutathionyl-2-4-dinitrobenzene [extracellular] | several | - | SLCO1A2 and SLCO1B3 | 11076394, 11076396, 14579113
MAR06078 | HCO3- [cytosol] + S-glutathionyl-2-4-dinitrobenzene [cytosol] + ursodeoxycholate [extracellular] <-> HCO3- [extracellular] + S-glutathionyl-2-4-dinitrobenzene [extracellular] + ursodeoxycholate [cytosol] | several | - | SLCO1A2 and SLCO1B3 | 11076394, 11076396, 14579113
MAR06087 | HCO3- [cytosol] + S-glutathionyl-2-4-dinitrobenzene [cytosol] + sulfoglycolithocholate [extracellular] <-> HCO3- [extracellular] + S-glutathionyl-2-4-dinitrobenzene [extracellular] + sulfoglycolithocholate [cytosol] | several | - | SLCO1A2 and SLCO1B3 | 11076394, 11076396, 14579113
MAR06093 | HCO3- [cytosol] + S-glutathionyl-2-4-dinitrobenzene [cytosol] + sulfochenodeoxycholate [extracellular] <-> HCO3- [extracellular] + S-glutathionyl-2-4-dinitrobenzene [extracellular] + sulfochenodeoxycholate [cytosol] | several | - | SLCO1A2 and SLCO1B3 | 11076394, 11076396, 14579113
MAR06127 | HCO3- [cytosol] + leukotriene C4 [extracellular] + S-glutathionyl-2-4-dinitrobenzene [cytosol] <-> HCO3- [extracellular] + leukotriene C4 [cytosol] + S-glutathionyl-2-4-dinitrobenzene [extracellular] | several | - | SLCO1B1 | 14579113, 11076396
MAR06131 | estrone 3-sulfate [extracellular] + HCO3- [cytosol] + S-glutathionyl-2-4-dinitrobenzene [cytosol] <-> estrone 3-sulfate [cytosol] + HCO3- [extracellular] + S-glutathionyl-2-4-dinitrobenzene [extracellular] | several | - | SLCO1B1 | 14579113, 11076396
MAR07944 | estrone 3-sulfate [cytosol] -> estrone 3-sulfate [endoplasmic reticulum] | several | - | - | - Closed in the default model.
MAR09880: Estrone-Sulphate Transport by ABCa11 | ATP [cytosol] + estrone 3-sulfate [cytosol] + H2O [cytosol] -> ADP [cytosol] + estrone 3-sulfate [extracellular] + H+ [cytosol] + Pi [cytosol] | several | - | ABCC11 | - Closed in the default model.
MAR06129 | estrone 3-sulfate [extracellular] + HCO3- [cytosol] -> estrone 3-sulfate [cytosol] + HCO3- [extracellular] | several | - | SLCO1A2 or SLCO4A1 or SLCO1B3 or SLCO1B1 or SLCO2B1 or SLCO1C1 or SLCO3A1 | - Closed in the default model.
MAR06142 | 20-hydroxy-arachidonate [cytosol] + glutathionyl-leukotriene C4 [extracellular] + HCO3- [extracellular] -> 20-hydroxy-arachidonate [extracellular] + glutathionyl-leukotriene C4 [cytosol] + HCO3- [cytosol] | several | - | SLCO1B1 | 14579113, 11076396 Closed in the default model.
MAR01898 | glutathionyl-leukotriene C4 [cytosol] + HCO3- [cytosol] + noradrenaline [extracellular] -> glutathionyl-leukotriene C4 [extracellular] + HCO3- [extracellular] + noradrenaline [cytosol] | several | - | SLC7A9 or SLCO1A2 or SLCO1B3 | 14579113 Closed in the default model.
MAR06143 | 20-hydroxy-arachidonate [cytosol] + HCO3- [extracellular] + S-glutathionyl-2-4-dinitrobenzene [extracellular] -> 20-hydroxy-arachidonate [extracellular] + HCO3- [cytosol] + S-glutathionyl-2-4-dinitrobenzene [cytosol] | several | - | SLCO1B1 | 14579113, 11076396 Closed in the default model.
MAR01878 | HCO3- [cytosol] + taurocholate [extracellular] -> HCO3- [extracellular] + taurocholate [cytosol] | several | - | SLCO1A2 or SLCO4A1 or SLCO1B3 or SLCO1B1 | - Closed in the default model.
MAR06144 | 20-hydroxy-arachidonate [cytosol] + HCO3- [extracellular] + S-glutathionyl-ethacrynic acid [extracellular] -> 20-hydroxy-arachidonate [extracellular] + HCO3- [cytosol] + S-glutathionyl-ethacrynic acid [cytosol] | several | - | SLCO1B1 | 14579113, 11076396 Closed in the default model.
MAR01899 | HCO3- [cytosol] + noradrenaline [extracellular] + S-glutathionyl-2-4-dinitrobenzene [cytosol] -> HCO3- [extracellular] + noradrenaline [cytosol] + S-glutathionyl-2-4-dinitrobenzene [extracellular] | several | - | SLC7A9 or SLCO1A2 or SLCO1B3 | 14579113 Closed in the default model.
MAR09112: Transport of Phosphoenolpyruvate | HCO3- [extracellular] + PEP [cytosol] <-> HCO3- [cytosol] + PEP [extracellular] | several | 1.5.1.2 | - | -
MAR01900 | HCO3- [cytosol] + noradrenaline [extracellular] + S-glutathionyl-ethacrynic acid [cytosol] -> HCO3- [extracellular] + noradrenaline [cytosol] + S-glutathionyl-ethacrynic acid [extracellular] | several | - | SLC7A9 or SLCO1A2 or SLCO1B3 | 14579113 Closed in the default model.
MAR10015: Transport of Deoxycholate, Antiport with Bicarbonate | 3alpha,12alpha-dihydroxy-5beta-cholanate [cytosol] + HCO3- [extracellular] <-> HCO3- [cytosol] + 3alpha,12alpha-dihydroxy-5beta-cholanate [extracellular] | several | - | - | 9334206
MAR01901 | glutathionyl-leukotriene C4 [cytosol] + HCO3- [cytosol] + serotonin [extracellular] -> glutathionyl-leukotriene C4 [extracellular] + HCO3- [extracellular] + serotonin [cytosol] | several | - | SLC7A9 or SLCO1A2 or SLCO1B3 | 14579113 Closed in the default model.
MAR10021: Transport of Taurodeoxycholate, Antiport with Bicarbonate | HCO3- [extracellular] + taurodeoxycholate [cytosol] <-> HCO3- [cytosol] + taurodeoxycholate [extracellular] | several | - | - | 9334206
MAR01903 | HCO3- [cytosol] + serotonin [extracellular] + S-glutathionyl-ethacrynic acid [cytosol] -> HCO3- [extracellular] + serotonin [cytosol] + S-glutathionyl-ethacrynic acid [extracellular] | several | - | SLC7A9 or SLCO1A2 or SLCO1B3 | 14579113 Closed in the default model.
MAR10156: Transport of 5Beta-Cholestane-3Alpha, 7Alpha, 12Alpha, 24S, 25-Pentol, Atiport with Bicarbonate | HCO3- [extracellular] + 5beta-cholestane-3alpha,7alpha,12alpha,24s,25-pentol [cytosol] -> HCO3- [cytosol] + 5beta-cholestane-3alpha,7alpha,12alpha,24s,25-pentol [extracellular] | several | - | - | 9334206 Closed in the default model.
MAR01904 | acetylcholine [extracellular] + glutathionyl-leukotriene C4 [cytosol] + HCO3- [cytosol] -> acetylcholine [cytosol] + glutathionyl-leukotriene C4 [extracellular] + HCO3- [extracellular] | several | - | SLC7A9 or SLCO1A2 or SLCO1B3 | 14579113 Closed in the default model.
MAR06245 | acetylcholine [cytosol] -> acetylcholine [extracellular] | several | - | SLC22A2 or SLC22A3 or SLC22A1 | 12883891 Closed in the default model.
MAR01905 | acetylcholine [extracellular] + HCO3- [cytosol] + S-glutathionyl-2-4-dinitrobenzene [cytosol] -> acetylcholine [cytosol] + HCO3- [extracellular] + S-glutathionyl-2-4-dinitrobenzene [extracellular] | several | - | SLC7A9 or SLCO1A2 or SLCO1B3 | 14579113 Closed in the default model.
MAR07681 | 3 acetylcholine [cytosol] + 2 ATP [cytosol] + 2 H2O [cytosol] -> 3 acetylcholine [extracellular] + 2 ADP [cytosol] + 2 H+ [cytosol] + 2 Pi [cytosol] | several | - | SLC18A3 | - Closed in the default model.
MAR01906 | acetylcholine [extracellular] + HCO3- [cytosol] + S-glutathionyl-ethacrynic acid [cytosol] -> acetylcholine [cytosol] + HCO3- [extracellular] + S-glutathionyl-ethacrynic acid [extracellular] | several | - | SLC7A9 or SLCO1A2 or SLCO1B3 | 14579113 Closed in the default model.
MAR08363 | acetylcholine [cytosol] -> acetylcholine [nucleus] | several | - | - | - Closed in the default model.
MAR00058: Acetylcholine Secretion via Secretory Vesicle (ATP Driven) | acetylcholine [cytosol] + ATP [cytosol] + H2O [cytosol] -> acetylcholine [extracellular] + ADP [cytosol] + H+ [cytosol] + Pi [cytosol] | several | - | SLC18A3 | 12827358, 15383652 Closed in the default model.
MAR06216 | acetylcholine [extracellular] + GSH [cytosol] + HCO3- [cytosol] -> acetylcholine [cytosol] + GSH [extracellular] + HCO3- [extracellular] | several | - | SLCO1A2 and SLCO1B3 | 14579113 Closed in the default model.
MAR10362: Malonate Transport, Antiport with Bicarbonate | HCO3- [extracellular] + malonate [cytosol] -> HCO3- [cytosol] + malonate [extracellular] | several | - | - | 3627105 Closed in the default model.
MAR01907 | dopamine [extracellular] + glutathionyl-leukotriene C4 [cytosol] + HCO3- [cytosol] -> dopamine [cytosol] + glutathionyl-leukotriene C4 [extracellular] + HCO3- [extracellular] | several | - | SLC7A9 or SLCO1A2 or SLCO1B3 | 14579113 Closed in the default model.
MAR06732 | dopamine [cytosol] <-> dopamine [extracellular] | several | - | SLC22A2 or SLC22A3 or SLC29A4 or SLC22A1 | 12883891
MAR01908 | dopamine [extracellular] + HCO3- [cytosol] + S-glutathionyl-2-4-dinitrobenzene [cytosol] -> dopamine [cytosol] + HCO3- [extracellular] + S-glutathionyl-2-4-dinitrobenzene [extracellular] | several | - | SLC7A9 or SLCO1A2 or SLCO1B3 | 14579113 Closed in the default model.
MAR07636 | 2 ATP [cytosol] + 3 dopamine [cytosol] + 2 H2O [cytosol] -> 2 ADP [cytosol] + 3 dopamine [extracellular] + 2 H+ [cytosol] + 2 Pi [cytosol] | several | - | SLC18A1 or SLC18A2 | - Closed in the default model.
MAR01909 | dopamine [extracellular] + HCO3- [cytosol] + S-glutathionyl-ethacrynic acid [cytosol] -> dopamine [cytosol] + HCO3- [extracellular] + S-glutathionyl-ethacrynic acid [extracellular] | several | - | SLC7A9 or SLCO1A2 or SLCO1B3 | 14579113 Closed in the default model.
MAR00334: Secretion of Dopamine via Secretory Vesicle (ATP Driven) | ATP [cytosol] + dopamine [cytosol] + H2O [cytosol] -> ADP [cytosol] + dopamine [extracellular] + H+ [cytosol] + Pi [cytosol] | several | 2.1.1.6 | SLC18A1 or SLC18A2 | 12827358, 15383652 Closed in the default model.
MAR06217 | dopamine [extracellular] + GSH [cytosol] + HCO3- [cytosol] -> dopamine [cytosol] + GSH [extracellular] + HCO3- [extracellular] | several | - | SLCO1A2 and SLCO1B3 | 14579113 Closed in the default model.
MAR06733 | dopamine [extracellular] + 2 Na+ [extracellular] -> dopamine [cytosol] + 2 Na+ [cytosol] | several | - | SLC6A2 or SLC6A3 | - Closed in the default model.
MAR09614 | dopamine [extracellular] + Na+ [extracellular] -> dopamine [cytosol] + Na+ [cytosol] | several | - | SLC6A3 | - Closed in the default model.
MAR09878: Dopa Transport by Ent4 | dopamine [extracellular] + H+ [extracellular] -> dopamine [cytosol] + H+ [cytosol] | several | - | SLC29A4 | - Closed in the default model.
MAR04433 | glutathionyl-leukotriene C4 [cytosol] + HCO3- [cytosol] + histamine [extracellular] -> glutathionyl-leukotriene C4 [extracellular] + HCO3- [extracellular] + histamine [cytosol] | several | - | SLCO1A2 and SLCO1B3 | 14579113 Closed in the default model.
MAR04999 | histamine [cytosol] -> histamine [extracellular] | several | - | SLC22A2 or SLC22A3 or SLC22A1 | 12883891 Closed in the default model.
MAR04434 | HCO3- [cytosol] + histamine [extracellular] + S-glutathionyl-2-4-dinitrobenzene [cytosol] -> HCO3- [extracellular] + histamine [cytosol] + S-glutathionyl-2-4-dinitrobenzene [extracellular] | several | - | SLCO1A2 and SLCO1B3 | 14579113 Closed in the default model.
MAR07633 | 2 ATP [cytosol] + 2 H2O [cytosol] + 3 histamine [cytosol] -> 2 ADP [cytosol] + 2 H+ [cytosol] + 3 histamine [extracellular] + 2 Pi [cytosol] | several | - | SLC18A1 or SLC18A2 | -
MAR04435 | HCO3- [cytosol] + histamine [extracellular] + S-glutathionyl-ethacrynic acid [cytosol] -> HCO3- [extracellular] + histamine [cytosol] + S-glutathionyl-ethacrynic acid [extracellular] | several | - | SLCO1A2 and SLCO1B3 | 14579113 Closed in the default model.
MAR01442: Histamine Secretion via Secretory Vesicle (ATP Driven) | ATP [cytosol] + H2O [cytosol] + histamine [cytosol] -> ADP [cytosol] + H+ [cytosol] + histamine [extracellular] + Pi [cytosol] | several | 2.7.1.1 | SLC18A1 or SLC18A2 | 12827358, 15383652 Closed in the default model.
MAR04436 | GSH [cytosol] + HCO3- [cytosol] + histamine [extracellular] -> GSH [extracellular] + HCO3- [extracellular] + histamine [cytosol] | several | - | SLCO1A2 and SLCO1B3 | 14579113 Closed in the default model.
MAR11777: S-Adenosyl-L-Methionine:Histamine N-Tele-Methyltransferase, Extracellular | histamine + SAM -> H+ + SAH + N-methylhistamine | extracellular | - | HNMT | 12358773
MAR04946 | 2 HCO3- [cytosol] + sulfate [extracellular] -> 2 HCO3- [extracellular] + sulfate [cytosol] | several | - | SLC26A3 or SLC26A8 or SLC26A1 or SLC26A7 or SLC26A2 or SLC26A9 or SLC26A11 | 12759755 Closed in the default model.
MAR06530 | chloride [extracellular] + 2 sulfate [cytosol] -> chloride [cytosol] + 2 sulfate [extracellular] | several | - | SLC26A6 | -
MAR07699 | 2 Na+ [extracellular] + sulfate [extracellular] -> 2 Na+ [cytosol] + sulfate [cytosol] | several | - | SLC13A1 or SLC13A4 | - Closed in the default model.
MAR07770 | sulfate [cytosol] <-> sulfate [lysosome] | several | - | - | -
MAR02304: Active Transport | ATP [cytosol] + H2O [cytosol] + sulfate [cytosol] -> ADP [cytosol] + H+ [cytosol] + Pi [cytosol] + sulfate [extracellular] | several | 4.1.3.6 | - | 15297262 Closed in the default model.
MAR07700 | 3 Na+ [extracellular] + sulfate [extracellular] -> 3 Na+ [cytosol] + sulfate [cytosol] | several | - | SLC13A1 | - Closed in the default model.
MAR09059: Transport of 5-Hydroxyindoleacetate | sulfate [cytosol] + 5-hydroxyindoleacetate [extracellular] <-> 5-hydroxyindoleacetate [cytosol] + sulfate [extracellular] | several | - | SLC4A1 | -
MAR08736 | oxalate [cytosol] + 2 sulfate [extracellular] -> oxalate [extracellular] + 2 sulfate [cytosol] | several | - | SLC26A6 | -
MAR07902 | 2 HCO3- [cytosol] + oxalate [extracellular] -> 2 HCO3- [extracellular] + oxalate [cytosol] | several | - | SLC26A3 or SLC26A1 or SLC26A2 | -
MAR06331 | oxalate [cytosol] + Pi [mitochondria] -> oxalate [mitochondria] + Pi [cytosol] | several | - | SLC25A10 | 14598172, 10585886, 4424886, 4441366, 5099217, 8329439 Closed in the default model.
MAR02414: Mitochondrial Carrier (Mc) Tcdb:2.A.29.7.2 | isocitrate [mitochondria] + oxalate [cytosol] -> isocitrate [cytosol] + oxalate [mitochondria] | several | - | SLC25A1 | 14598172, 16919238, 17173541, 18406340, 8132483 Closed in the default model.
MAR09819: Transport of Quinolinic Acid | sulfate [cytosol] + quinolinate [extracellular] <-> quinolinate [cytosol] + sulfate [extracellular] | several | - | SLC22A6 | -
MAR09590 | 2 H+ [extracellular] + sulfate [extracellular] -> 2 H+ [cytosol] + sulfate [cytosol] | several | - | SLC26A1 or SLC26A2 | - Closed in the default model.
MAR09884: Folate Transport by Oats | folate [extracellular] + sulfate [cytosol] -> folate [cytosol] + sulfate [extracellular] | several | - | SLC22A7 or SLC22A8 or SLC22A11 | - Closed in the default model.
MAR10364: Transport of Methylmalonate, Antiport with Sulphate | methylmalonate [cytosol] + sulfate [extracellular] -> sulfate [cytosol] + methylmalonate [extracellular] | several | - | - | 18213522 Closed in the default model.
MAR10365: Transport of Methylmalonate, Antiport with Thio-Sulphate | methylmalonate [cytosol] + thiosulfate [extracellular] <-> thiosulfate [cytosol] + methylmalonate [extracellular] | several | - | - | 18213522
MAR10366: Transport of Methylmalonate, Antiport with Phsophate | methylmalonate [cytosol] + Pi [extracellular] <-> Pi [cytosol] + methylmalonate [extracellular] | several | - | - | 18213522
MAR05432 | HCO3- [cytosol] + Na+ [cytosol] -> HCO3- [extracellular] + Na+ [extracellular] | several | - | SLC4A7 | -
MAR05448 | HCO3- [cytosol] + 2 Na+ [cytosol] -> HCO3- [extracellular] + 2 Na+ [extracellular] | several | - | SLC4A4 or SLC4A5 | 14722772 Closed in the default model.
MAR06061 | GSH [cytosol] + HCO3- [cytosol] + taurolithocholate [extracellular] -> GSH [extracellular] + HCO3- [extracellular] + taurolithocholate [cytosol] | several | - | SLCO1A2 and SLCO1B3 | 11076394, 11076396, 14579113 Closed in the default model.
MAR11365: Transprot of Taurolithocholate, Peroxisomal | taurolithocholate [cytosol] -> taurolithocholate [peroxisome] | several | - | - | - Closed in the default model.
MAR06062 | glycolithocholate [extracellular] + GSH [cytosol] + HCO3- [cytosol] -> glycolithocholate [cytosol] + GSH [extracellular] + HCO3- [extracellular] | several | - | SLCO1A2 and SLCO1B3 | 11076394, 11076396, 14579113 Closed in the default model.
MAR06063 | GSH [cytosol] + HCO3- [cytosol] + ursodeoxycholate [extracellular] -> GSH [extracellular] + HCO3- [extracellular] + ursodeoxycholate [cytosol] | several | - | SLCO1A2 and SLCO1B3 | 11076394, 11076396, 14579113 Closed in the default model.
MAR10453: Transport of Bile Acid, Ursodeoxycholate, Active Transport | ATP [cytosol] + H2O [cytosol] + ursodeoxycholate [cytosol] -> ADP [cytosol] + H+ [cytosol] + Pi [cytosol] + ursodeoxycholate [extracellular] | several | - | ABCC2 or ABCB11 or ABCC3 or ABCC4 | 19498215 Closed in the default model.
MAR06077 | glutathionyl-leukotriene C4 [cytosol] + HCO3- [cytosol] + ursodeoxycholate [extracellular] -> glutathionyl-leukotriene C4 [extracellular] + HCO3- [extracellular] + ursodeoxycholate [cytosol] | several | - | SLCO1A2 and SLCO1B3 | 11076394, 11076396, 14579113 Closed in the default model.
MAR06079 | HCO3- [cytosol] + S-glutathionyl-ethacrynic acid [cytosol] + ursodeoxycholate [extracellular] -> HCO3- [extracellular] + S-glutathionyl-ethacrynic acid [extracellular] + ursodeoxycholate [cytosol] | several | - | SLCO1A2 and SLCO1B3 | 11076394, 11076396, 14579113 Closed in the default model.
MAR12306: Ursodeoxycholic acid transport via bicarbonate countertransport | HCO3- [cytosol] + ursodeoxycholate [extracellular] -> HCO3- [extracellular] + ursodeoxycholate [cytosol] | several | - | SLCO1B3 or SLCO1B1 or SLC51A or SLC51B | 25210150, 26579438 Closed in the default model.
MAR12307: Ursodeoxycholic acid transport via sodium cotransport | 2 Na+ [extracellular] + ursodeoxycholate [extracellular] -> 2 Na+ [cytosol] + ursodeoxycholate [cytosol] | several | - | SLC10A1 or SLC10A2 | 25210150, 26579438 Closed in the default model.
MAR06064 | GSH [cytosol] + HCO3- [cytosol] + tauroursodeoxycholate [extracellular] -> GSH [extracellular] + HCO3- [extracellular] + tauroursodeoxycholate [cytosol] | several | - | SLCO1A2 and SLCO1B3 | 11076394, 11076396, 14579113 Closed in the default model.
MAR06065 | glycoursodeoxycholate [extracellular] + GSH [cytosol] + HCO3- [cytosol] -> glycoursodeoxycholate [cytosol] + GSH [extracellular] + HCO3- [extracellular] | several | - | SLCO1A2 and SLCO1B3 | 11076394, 11076396, 14579113 Closed in the default model.
MAR06066 | GSH [cytosol] + HCO3- [cytosol] + sulfoglycolithocholate [extracellular] -> GSH [extracellular] + HCO3- [extracellular] + sulfoglycolithocholate [cytosol] | several | - | SLCO1A2 and SLCO1B3 | 11076394, 11076396, 14579113 Closed in the default model.
MAR06067 | GSH [cytosol] + HCO3- [cytosol] + sulfotaurolithocholate [extracellular] -> GSH [extracellular] + HCO3- [extracellular] + sulfotaurolithocholate [cytosol] | several | - | SLCO1A2 and SLCO1B3 | 11076394, 11076396, 14579113 Closed in the default model.
MAR06392 | ATP [cytosol] + H2O [cytosol] + sulfotaurolithocholate [cytosol] -> ADP [cytosol] + H+ [cytosol] + Pi [cytosol] + sulfotaurolithocholate [extracellular] | several | - | ABCC1 | 17404808 Closed in the default model.
MAR06089 | glutathionyl-leukotriene C4 [cytosol] + HCO3- [cytosol] + sulfotaurolithocholate [extracellular] -> glutathionyl-leukotriene C4 [extracellular] + HCO3- [extracellular] + sulfotaurolithocholate [cytosol] | several | - | SLCO1A2 and SLCO1B3 | 11076394, 11076396, 14579113 Closed in the default model.
MAR06090 | HCO3- [cytosol] + S-glutathionyl-2-4-dinitrobenzene [cytosol] + sulfotaurolithocholate [extracellular] -> HCO3- [extracellular] + S-glutathionyl-2-4-dinitrobenzene [extracellular] + sulfotaurolithocholate [cytosol] | several | - | SLCO1A2 and SLCO1B3 | 11076394, 11076396, 14579113 Closed in the default model.
MAR06091 | HCO3- [cytosol] + S-glutathionyl-ethacrynic acid [cytosol] + sulfotaurolithocholate [extracellular] -> HCO3- [extracellular] + S-glutathionyl-ethacrynic acid [extracellular] + sulfotaurolithocholate [cytosol] | several | - | SLCO1A2 and SLCO1B3 | 11076394, 11076396, 14579113 Closed in the default model.
MAR09621 | Na+ [extracellular] + sulfotaurolithocholate [extracellular] -> Na+ [cytosol] + sulfotaurolithocholate [cytosol] | several | - | SLC10A6 | -
MAR06069 | HCO3- [cytosol] + lithocholate [extracellular] + S-glutathionyl-2-4-dinitrobenzene [cytosol] -> HCO3- [extracellular] + lithocholate [cytosol] + S-glutathionyl-2-4-dinitrobenzene [extracellular] | several | - | SLCO1A2 and SLCO1B3 | 11076394, 11076396, 14579113 Closed in the default model.
MAR10010: Transport of Lithocholate, Active Transport | ATP [cytosol] + H2O [cytosol] + lithocholate [cytosol] -> ADP [cytosol] + H+ [cytosol] + lithocholate [extracellular] + Pi [cytosol] | several | 6.3.2.11 | ABCB11 or ABCC3 or ABCC11 | 19498215 Closed in the default model.
MAR06070 | HCO3- [cytosol] + lithocholate [extracellular] + S-glutathionyl-ethacrynic acid [cytosol] -> HCO3- [extracellular] + lithocholate [cytosol] + S-glutathionyl-ethacrynic acid [extracellular] | several | - | SLCO1A2 and SLCO1B3 | 11076394, 11076396, 14579113 Closed in the default model.
MAR10011: Transport of Lithocholate, Sodium Symport | lithocholate [cytosol] + Na+ [cytosol] -> lithocholate [extracellular] + Na+ [extracellular] | several | - | SLC10A1 | 19498215 Closed in the default model.
MAR06071 | glutathionyl-leukotriene C4 [cytosol] + HCO3- [cytosol] + taurolithocholate [extracellular] -> glutathionyl-leukotriene C4 [extracellular] + HCO3- [extracellular] + taurolithocholate [cytosol] | several | - | SLCO1A2 and SLCO1B3 | 11076394, 11076396, 14579113 Closed in the default model.
MAR06073 | HCO3- [cytosol] + S-glutathionyl-ethacrynic acid [cytosol] + taurolithocholate [extracellular] -> HCO3- [extracellular] + S-glutathionyl-ethacrynic acid [extracellular] + taurolithocholate [cytosol] | several | - | SLCO1A2 and SLCO1B3 | 11076394, 11076396, 14579113 Closed in the default model.
MAR06076 | glycolithocholate [extracellular] + HCO3- [cytosol] + S-glutathionyl-ethacrynic acid [cytosol] -> glycolithocholate [cytosol] + HCO3- [extracellular] + S-glutathionyl-ethacrynic acid [extracellular] | several | - | SLCO1A2 and SLCO1B3 | 11076394, 11076396, 14579113 Closed in the default model.
MAR06080 | glutathionyl-leukotriene C4 [cytosol] + HCO3- [cytosol] + tauroursodeoxycholate [extracellular] -> glutathionyl-leukotriene C4 [extracellular] + HCO3- [extracellular] + tauroursodeoxycholate [cytosol] | several | - | SLCO1A2 and SLCO1B3 | 11076394, 11076396, 14579113 Closed in the default model.
MAR06081 | HCO3- [cytosol] + S-glutathionyl-2-4-dinitrobenzene [cytosol] + tauroursodeoxycholate [extracellular] -> HCO3- [extracellular] + S-glutathionyl-2-4-dinitrobenzene [extracellular] + tauroursodeoxycholate [cytosol] | several | - | SLCO1A2 and SLCO1B3 | 11076394, 11076396, 14579113 Closed in the default model.
MAR06082 | HCO3- [cytosol] + S-glutathionyl-ethacrynic acid [cytosol] + tauroursodeoxycholate [extracellular] -> HCO3- [extracellular] + S-glutathionyl-ethacrynic acid [extracellular] + tauroursodeoxycholate [cytosol] | several | - | SLCO1A2 and SLCO1B3 | 11076394, 11076396, 14579113 Closed in the default model.
MAR06083 | glutathionyl-leukotriene C4 [cytosol] + glycoursodeoxycholate [extracellular] + HCO3- [cytosol] -> glutathionyl-leukotriene C4 [extracellular] + glycoursodeoxycholate [cytosol] + HCO3- [extracellular] | several | - | SLCO1A2 and SLCO1B3 | 11076394, 11076396, 14579113 Closed in the default model.
MAR06084 | glycoursodeoxycholate [extracellular] + HCO3- [cytosol] + S-glutathionyl-2-4-dinitrobenzene [cytosol] -> glycoursodeoxycholate [cytosol] + HCO3- [extracellular] + S-glutathionyl-2-4-dinitrobenzene [extracellular] | several | - | SLCO1A2 and SLCO1B3 | 11076394, 11076396, 14579113 Closed in the default model.
MAR06085 | glycoursodeoxycholate [extracellular] + HCO3- [cytosol] + S-glutathionyl-ethacrynic acid [cytosol] -> glycoursodeoxycholate [cytosol] + HCO3- [extracellular] + S-glutathionyl-ethacrynic acid [extracellular] | several | - | SLCO1A2 and SLCO1B3 | 11076394, 11076396, 14579113 Closed in the default model.
MAR06086 | glutathionyl-leukotriene C4 [cytosol] + HCO3- [cytosol] + sulfoglycolithocholate [extracellular] -> glutathionyl-leukotriene C4 [extracellular] + HCO3- [extracellular] + sulfoglycolithocholate [cytosol] | several | - | SLCO1A2 and SLCO1B3 | 11076394, 11076396, 14579113 Closed in the default model.
MAR06088 | HCO3- [cytosol] + S-glutathionyl-ethacrynic acid [cytosol] + sulfoglycolithocholate [extracellular] -> HCO3- [extracellular] + S-glutathionyl-ethacrynic acid [extracellular] + sulfoglycolithocholate [cytosol] | several | - | SLCO1A2 and SLCO1B3 | 11076394, 11076396, 14579113 Closed in the default model.
MAR06092 | glutathionyl-leukotriene C4 [cytosol] + HCO3- [cytosol] + sulfochenodeoxycholate [extracellular] -> glutathionyl-leukotriene C4 [extracellular] + HCO3- [extracellular] + sulfochenodeoxycholate [cytosol] | several | - | SLCO1A2 and SLCO1B3 | 11076394, 11076396, 14579113 Closed in the default model.
MAR10454: Transport of Bile Acid, Sulfochenodeoxycholate, Active Transport | ATP [cytosol] + H2O [cytosol] + sulfochenodeoxycholate [cytosol] -> ADP [cytosol] + H+ [cytosol] + Pi [cytosol] + sulfochenodeoxycholate [extracellular] | several | - | ABCC2 or ABCC3 or ABCG2 or ABCC4 | 19498215 Closed in the default model.
MAR05439 | 2 Na+ [extracellular] + sulfochenodeoxycholate [extracellular] -> 2 Na+ [cytosol] + sulfochenodeoxycholate [cytosol] | several | - | SLC10A1 or SLC10A2 | 11076396, 11819755, 17404808, 6384004 Closed in the default model.
MAR06094 | HCO3- [cytosol] + S-glutathionyl-ethacrynic acid [cytosol] + sulfochenodeoxycholate [extracellular] -> HCO3- [extracellular] + S-glutathionyl-ethacrynic acid [extracellular] + sulfochenodeoxycholate [cytosol] | several | - | SLCO1A2 and SLCO1B3 | 11076394, 11076396, 14579113 Closed in the default model.
MAR12182: Chenodeoxycholic acid 3-sulfate transport via bicarbonate countertransport | HCO3- [cytosol] + sulfochenodeoxycholate [extracellular] -> HCO3- [extracellular] + sulfochenodeoxycholate [cytosol] | several | - | SLCO1B3 or SLCO1B1 | 19131563 Closed in the default model.
MAR06096 | HCO3- [cytosol] + thyroxine [extracellular] -> HCO3- [extracellular] + thyroxine [cytosol] | several | - | SLCO1A2 or SLCO4A1 or SLCO1B1 or SLCO1C1 | - Closed in the default model.
MAR06055 | thyroxine [cytosol] <-> thyroxine [extracellular] | several | - | SLCO4A1 or SLCO1B1 or SLCO1C1 or SLC16A2 or SLCO3A1 | 12883891, 12856180, 11023036, 1554704, 18021224, 4553030, 793184, 8725559, 8781017, 12739169
MAR06097 | GSH [cytosol] + HCO3- [cytosol] + thyroxine [extracellular] -> GSH [extracellular] + HCO3- [extracellular] + thyroxine [cytosol] | several | - | SLCO1A2 and SLCO1B3 | 11076394, 11076396, 14579113 Closed in the default model.
MAR06111 | glutathionyl-leukotriene C4 [cytosol] + HCO3- [cytosol] + thyroxine [extracellular] -> glutathionyl-leukotriene C4 [extracellular] + HCO3- [extracellular] + thyroxine [cytosol] | several | - | SLCO1A2 and SLCO1B3 | 14579113, 11076396 Closed in the default model.
MAR06112 | HCO3- [cytosol] + S-glutathionyl-2-4-dinitrobenzene [cytosol] + thyroxine [extracellular] -> HCO3- [extracellular] + S-glutathionyl-2-4-dinitrobenzene [extracellular] + thyroxine [cytosol] | several | - | SLCO1A2 and SLCO1B3 | 14579113, 11076396 Closed in the default model.
MAR06113 | HCO3- [cytosol] + S-glutathionyl-ethacrynic acid [cytosol] + thyroxine [extracellular] -> HCO3- [extracellular] + S-glutathionyl-ethacrynic acid [extracellular] + thyroxine [cytosol] | several | - | SLCO1A2 and SLCO1B3 | 14579113, 11076396 Closed in the default model.
MAR06098 | HCO3- [cytosol] + triiodothyronine [extracellular] -> HCO3- [extracellular] + triiodothyronine [cytosol] | several | - | SLCO1A2 or SLCO4A1 or SLCO1B3 or SLCO1B1 or SLCO1C1 | - Closed in the default model.
MAR06056 | triiodothyronine [cytosol] <-> triiodothyronine [extracellular] | several | - | SLC16A2 | 12883891, 12856180, 11023036, 1554704, 18021224, 4553030, 793184, 8725559, 8781017, 12739169
MAR06099 | GSH [cytosol] + HCO3- [cytosol] + triiodothyronine [extracellular] -> GSH [extracellular] + HCO3- [extracellular] + triiodothyronine [cytosol] | several | - | SLCO1A2 and SLCO1B3 | 11076394, 11076396, 14579113 Closed in the default model.
MAR06797 | triiodothyronine [cytosol] -> triiodothyronine [endoplasmic reticulum] | several | - | - | - Closed in the default model.
MAR06114 | glutathionyl-leukotriene C4 [cytosol] + HCO3- [cytosol] + triiodothyronine [extracellular] -> glutathionyl-leukotriene C4 [extracellular] + HCO3- [extracellular] + triiodothyronine [cytosol] | several | - | SLCO1A2 and SLCO1B3 | 14579113, 11076396 Closed in the default model.
MAR06115 | HCO3- [cytosol] + S-glutathionyl-2-4-dinitrobenzene [cytosol] + triiodothyronine [extracellular] -> HCO3- [extracellular] + S-glutathionyl-2-4-dinitrobenzene [extracellular] + triiodothyronine [cytosol] | several | - | SLCO1A2 and SLCO1B3 | 14579113, 11076396 Closed in the default model.
MAR06116 | HCO3- [cytosol] + S-glutathionyl-ethacrynic acid [cytosol] + triiodothyronine [extracellular] -> HCO3- [extracellular] + S-glutathionyl-ethacrynic acid [extracellular] + triiodothyronine [cytosol] | several | - | SLCO1A2 and SLCO1B3 | 14579113, 11076396 Closed in the default model.
MAR06101 | HCO3- [cytosol] + prostaglandin E2 [extracellular] -> HCO3- [extracellular] + prostaglandin E2 [cytosol] | several | - | SLCO1A2 or SLCO4A1 or SLCO2A1 or SLCO3A1 | - Closed in the default model.
MAR08935 | ATP [cytosol] + H2O [cytosol] + prostaglandin E2 [cytosol] -> ADP [cytosol] + H+ [cytosol] + Pi [cytosol] + prostaglandin E2 [extracellular] | several | - | ABCC4 | -
MAR06102 | GSH [cytosol] + HCO3- [cytosol] + prostaglandin E2 [extracellular] -> GSH [extracellular] + HCO3- [extracellular] + prostaglandin E2 [cytosol] | several | - | SLCO1A2 and SLCO1B3 | 11076394, 11076396, 14579113 Closed in the default model.
MAR11366: Transport of Prostaglandin E2, Endoplasmatic Reticulum | prostaglandin E2 [endoplasmic reticulum] <-> prostaglandin E2 [cytosol] | several | 6.2.1.2 | - | -
MAR06120 | glutathionyl-leukotriene C4 [cytosol] + HCO3- [cytosol] + prostaglandin E2 [extracellular] -> glutathionyl-leukotriene C4 [extracellular] + HCO3- [extracellular] + prostaglandin E2 [cytosol] | several | - | SLCO1A2 and SLCO1B3 | 14579113, 11076396 Closed in the default model.
MAR06121 | HCO3- [cytosol] + prostaglandin E2 [extracellular] + S-glutathionyl-2-4-dinitrobenzene [cytosol] -> HCO3- [extracellular] + prostaglandin E2 [cytosol] + S-glutathionyl-2-4-dinitrobenzene [extracellular] | several | - | SLCO1A2 and SLCO1B3 | 14579113, 11076396 Closed in the default model.
MAR06122 | HCO3- [cytosol] + prostaglandin E2 [extracellular] + S-glutathionyl-ethacrynic acid [cytosol] -> HCO3- [extracellular] + prostaglandin E2 [cytosol] + S-glutathionyl-ethacrynic acid [extracellular] | several | - | SLCO1A2 and SLCO1B3 | 14579113, 11076396 Closed in the default model.
MAR06246 | prostaglandin E2 [extracellular] -> prostaglandin E2 [cytosol] | several | - | SLC22A2 or SLC22A3 or SLCO2A1 or SLC22A1 or SLCO3A1 | 12883891, 12856180, 11023036, 1554704, 18021224, 4553030, 793184, 8725559, 8781017, 12739169
MAR06103 | GSH [cytosol] + HCO3- [cytosol] + leukotriene C4 [extracellular] -> GSH [extracellular] + HCO3- [extracellular] + leukotriene C4 [cytosol] | several | - | SLCO1B1 | 11076394, 11076396, 14579113 Closed in the default model.
MAR01082 | leukotriene C4 [cytosol] -> leukotriene C4 [extracellular] | several | - | ABCC1 | 2753893, 10064732 Closed in the default model.
MAR06126 | glutathionyl-leukotriene C4 [cytosol] + HCO3- [cytosol] + leukotriene C4 [extracellular] -> glutathionyl-leukotriene C4 [extracellular] + HCO3- [extracellular] + leukotriene C4 [cytosol] | several | - | SLCO1B1 | 14579113, 11076396 Closed in the default model.
MAR06128 | HCO3- [cytosol] + leukotriene C4 [extracellular] + S-glutathionyl-ethacrynic acid [cytosol] -> HCO3- [extracellular] + leukotriene C4 [cytosol] + S-glutathionyl-ethacrynic acid [extracellular] | several | - | SLCO1B1 | 14579113, 11076396 Closed in the default model.
MAR08551 | HCO3- [cytosol] + leukotriene C4 [extracellular] -> HCO3- [extracellular] + leukotriene C4 [cytosol] | several | - | SLCO1B3 or SLCO1B1 | - Closed in the default model.
MAR09893: Leukotriene Transport by ABCa8 | ATP [cytosol] + H2O [cytosol] + leukotriene C4 [extracellular] -> ADP [cytosol] + H+ [cytosol] + leukotriene C4 [cytosol] + Pi [cytosol] | several | - | ABCA8 | - Closed in the default model.
MAR06104 | bilirubin-bisglucuronoside [extracellular] + GSH [cytosol] + HCO3- [cytosol] -> bilirubin-bisglucuronoside [cytosol] + GSH [extracellular] + HCO3- [extracellular] | several | - | SLCO1B1 | 11076394, 11076396, 14579113 Closed in the default model.
MAR06250 | bilirubin-bisglucuronoside [cytosol] <-> bilirubin-bisglucuronoside [extracellular] | several | - | SLC22A10 | 12883891, 12856180, 11023036, 1554704, 18021224, 4553030, 793184, 8725559, 8781017, 12739169
MAR06136 | bilirubin-bisglucuronoside [extracellular] + glutathionyl-leukotriene C4 [cytosol] + HCO3- [cytosol] -> bilirubin-bisglucuronoside [cytosol] + glutathionyl-leukotriene C4 [extracellular] + HCO3- [extracellular] | several | - | SLCO1B1 | 14579113, 11076396 Closed in the default model.
MAR00089: Glucuronidated Compound Transport | bilirubin-bisglucuronoside [cytosol] <-> bilirubin-bisglucuronoside [endoplasmic reticulum] | several | - | - | -
MAR01895 | ATP [endoplasmic reticulum] + bilirubin-bisglucuronoside [endoplasmic reticulum] + H2O [endoplasmic reticulum] -> ADP [endoplasmic reticulum] + bilirubin-bisglucuronoside [extracellular] + H+ [endoplasmic reticulum] + Pi [endoplasmic reticulum] | several | - | ABCC2 or ABCC1 or ABCC3 | 16983557, 16847695 Closed in the default model.
MAR06137 | bilirubin-bisglucuronoside [extracellular] + HCO3- [cytosol] + S-glutathionyl-2-4-dinitrobenzene [cytosol] -> bilirubin-bisglucuronoside [cytosol] + HCO3- [extracellular] + S-glutathionyl-2-4-dinitrobenzene [extracellular] | several | - | SLCO1B1 | 14579113, 11076396 Closed in the default model.